Pathway: Citrate cycle (TCA cycle) - Acinetobacter baumannii MDR-ZJ06
KEGG pathway abz00020
Organism: Acinetobacter baumannii MDR-ZJ06 (Prokaryotes > Bacteria > other Gammaproteobacteria > Acinetobacter)
Derived from the reference map by orthology, which does not show that the pathway is active here.
Class: Metabolism > Carbohydrate metabolism

The citrate cycle (TCA cycle, Krebs cycle) is an important aerobic pathway for the final steps of the oxidation of carbohydrates and fatty acids. The cycle starts with acetyl-CoA, the activated form of acetate, derived from glycolysis and pyruvate oxidation for carbohydrates and from beta oxidation of fatty acids. The two-carbon acetyl group in acetyl-CoA is transferred to the four-carbon compound of oxaloacetate to form the six-carbon compound of citrate. In a series of reactions two carbons in citrate are oxidized to CO2 and the reaction pathway supplies NADH for use in the oxidative phosphorylation and other metabolic processes. The pathway also supplies important precursor metabolites including 2-oxoglutarate. At the end of the cycle the remaining four-carbon part is transformed back to oxaloacetate. According to the genome sequence data, many organisms seem to lack genes for the full cycle, but contain genes for specific segments.

## Citrate cycle (TCA cycle, Krebs cycle) (module M00009, complete in this genome)
1. Acetyl-CoA + Oxaloacetate <=> Citrate. Citrate + CoA <=> Acetyl-CoA + H2O + Oxaloacetate (R00351, EC 2.3.3.1). Catalysed by citrate synthase: ABZJ_03141.
2. Citrate <=> Isocitrate. Citrate <=> cis-Aconitate + H2O (R01325, EC 4.2.1.3). Catalysed by aconitate hydratase: acnA (ABZJ_00595); aconitate hydratase 2 / 2-methylisocitrate dehydratase: ABZJ_02481. Then: Isocitrate <=> cis-Aconitate + H2O (R01900, EC 4.2.1.3). Catalysed by aconitate hydratase: acnA; aconitate hydratase 2 / 2-methylisocitrate dehydratase: ABZJ_02481. Alternatively: Citrate <=> Isocitrate (R01324, EC 4.2.1.3). Catalysed by aconitate hydratase: acnA; aconitate hydratase 2 / 2-methylisocitrate dehydratase: ABZJ_02481.
3. Isocitrate => 2-Oxoglutarate. Isocitrate + NADP+ <=> Oxalosuccinate + NADPH + H+ (R01899, EC 1.1.1.42). Catalysed by isocitrate dehydrogenase: ABZJ_02933, ABZJ_02935. Then: Oxalosuccinate <=> 2-Oxoglutarate + CO2 (R00268, EC 1.1.1.42). Catalysed by isocitrate dehydrogenase: ABZJ_02933, ABZJ_02935. Alternatively: Isocitrate + NADP+ <=> 2-Oxoglutarate + CO2 + NADPH + H+ (R00267, EC 1.1.1.42). Catalysed by isocitrate dehydrogenase: ABZJ_02933, ABZJ_02935.
4. 2-Oxoglutarate + Enzyme N6-(lipoyl)lysine => [Dihydrolipoyllysine-residue succinyltransferase] S-succinyldihydrolipoyllysine. 2-Oxoglutarate + Thiamin diphosphate <=> 3-Carboxy-1-hydroxypropyl-ThPP + CO2 (R00621, EC 1.2.4.2). Catalysed by 2-oxoglutarate dehydrogenase E1 component: ABZJ_03135. Then: 3-Carboxy-1-hydroxypropyl-ThPP + Enzyme N6-(lipoyl)lysine <=> [Dihydrolipoyllysine-residue succinyltransferase] S-succinyldihydrolipoyllysine + Thiamin diphosphate (R03316, EC 1.2.4.2). Catalysed by 2-oxoglutarate dehydrogenase E1 component: ABZJ_03135. Alternatively: 2-Oxoglutarate + Enzyme N6-(lipoyl)lysine <=> [Dihydrolipoyllysine-residue succinyltransferase] S-succinyldihydrolipoyllysine + CO2 (R01700, EC 1.2.4.2). Catalysed by 2-oxoglutarate dehydrogenase E1 component: ABZJ_03135.
5. [Dihydrolipoyllysine-residue succinyltransferase] S-succinyldihydrolipoyllysine <=> Succinyl-CoA + Enzyme N6-(dihydrolipoyl)lysine. Succinyl-CoA + Enzyme N6-(dihydrolipoyl)lysine <=> CoA + [Dihydrolipoyllysine-residue succinyltransferase] S-succinyldihydrolipoyllysine (R02570, EC 2.3.1.61). Catalysed by 2-oxoglutarate dehydrogenase E2 component (dihydrolipoamide succinyltransferase): odhB (ABZJ_03133).
6. Enzyme N6-(dihydrolipoyl)lysine <=> Enzyme N6-(lipoyl)lysine. Enzyme N6-(dihydrolipoyl)lysine + NAD+ <=> Enzyme N6-(lipoyl)lysine + NADH + H+ (R07618, EC 1.8.1.4). Catalysed by dihydrolipoyl dehydrogenase: ABZJ_03369, lpdA (ABZJ_01903), lpdA (ABZJ_03132).
7. Succinyl-CoA <=> Succinate. ATP + Succinate + CoA <=> ADP + Orthophosphate + Succinyl-CoA (R00405, EC 6.2.1.5). Catalysed by succinyl-CoA synthetase alpha subunit: sucD (ABZJ_03130); succinyl-CoA synthetase beta subunit: ABZJ_03131. Alternatively: Succinyl-CoA + Acetate <=> Acetyl-CoA + Succinate (R10343, EC 2.8.3.18). Catalysed by succinyl-CoA:acetate CoA-transferase: ABZJ_03619.
8. Succinate <=> Fumarate. Quinone + Succinate <=> Hydroquinone + Fumarate (R02164, EC 1.3.5.1). Catalysed by succinate dehydrogenase flavoprotein subunit: ABZJ_03138; succinate dehydrogenase iron-sulfur subunit: ABZJ_03137; succinate dehydrogenase cytochrome b subunit: sdhC (ABZJ_03140); succinate dehydrogenase membrane anchor subunit: sdhD (ABZJ_03139).
9. Fumarate <=> (S)-Malate. (S)-Malate <=> Fumarate + H2O (R01082, EC 4.2.1.2). Catalysed by fumarate hydratase, class I: ABZJ_00522; fumarate hydratase, class II: fumC (ABZJ_02294).
10. (S)-Malate => Oxaloacetate. (S)-Malate + NAD+ <=> Oxaloacetate + NADH + H+ (R00342, EC 1.1.1.37). Catalysed by malate dehydrogenase: ABZJ_03404. Alternatively: (S)-Malate + Quinone <=> Oxaloacetate + Hydroquinone (R00361, EC 1.1.5.4). Catalysed by malate dehydrogenase (quinone): ABZJ_01027.

## Pyruvate oxidation, pyruvate => acetyl-CoA (module M00307, complete in this genome)
1. Pyruvate + Thiamin diphosphate => 2-(alpha-Hydroxyethyl)thiamine diphosphate. Pyruvate + Thiamin diphosphate <=> 2-(alpha-Hydroxyethyl)thiamine diphosphate + CO2 (R00014, EC 1.2.4.1). Catalysed by pyruvate dehydrogenase E1 component: aceE (ABZJ_03717).
2. 2-(alpha-Hydroxyethyl)thiamine diphosphate + Enzyme N6-(lipoyl)lysine <=> [Dihydrolipoyllysine-residue acetyltransferase] S-acetyldihydrolipoyllysine + Thiamin diphosphate (R03270, EC 1.2.4.1). Catalysed by pyruvate dehydrogenase E1 component: aceE.
3. [Dihydrolipoyllysine-residue acetyltransferase] S-acetyldihydrolipoyllysine <=> Acetyl-CoA + Enzyme N6-(dihydrolipoyl)lysine. Acetyl-CoA + Enzyme N6-(dihydrolipoyl)lysine <=> CoA + [Dihydrolipoyllysine-residue acetyltransferase] S-acetyldihydrolipoyllysine (R02569, EC 2.3.1.12). Catalysed by pyruvate dehydrogenase E2 component (dihydrolipoyllysine-residue acetyltransferase): ABZJ_03716, ABZJ_01902.
* Alternative to steps 1-3: Pyruvate => Acetyl-CoA. Pyruvate + CoA + NAD+ <=> Acetyl-CoA + CO2 + NADH + H+ (R00209, EC 1.2.1.104). Catalysed by pyruvate dehydrogenase E1 component: aceE; dihydrolipoyl dehydrogenase: ABZJ_03369, lpdA; pyruvate dehydrogenase E2 component (dihydrolipoyllysine-residue acetyltransferase): ABZJ_03716, ABZJ_01902.
4. Enzyme N6-(dihydrolipoyl)lysine <=> Enzyme N6-(lipoyl)lysine. Reaction R07618 (ABZJ_03369, lpdA), as in step 6 of module M00009.

## Further reactions
* Oxaloacetate => Phosphoenolpyruvate. GTP + Oxaloacetate <=> GDP + Phosphoenolpyruvate + CO2 (R00431, EC 4.1.1.32). Catalysed by phosphoenolpyruvate carboxykinase (GTP): ABZJ_03099.
* Oxaloacetate => Phosphoenolpyruvate. ITP + Oxaloacetate <=> IDP + Phosphoenolpyruvate + CO2 (R00726, EC 4.1.1.32). Catalysed by phosphoenolpyruvate carboxykinase (GTP): ABZJ_03099.

## Modules complete in this genome
* Citrate cycle, first carbon oxidation, oxaloacetate => 2-oxoglutarate (M00010)
* Citrate cycle, second carbon oxidation, 2-oxoglutarate => oxaloacetate (M00011)
* Gluconeogenesis, oxaloacetate => fructose-6P (M00003)
* Citrate cycle (TCA cycle, Krebs cycle) (M00009)
* Pyruvate oxidation, pyruvate => acetyl-CoA (M00307)
* Methylcitrate cycle (M00982)
